# Teichoic acid biosynthesis - Lysinibacillus sp. Ag94
KEGG pathway lyq00552
Organism: Lysinibacillus sp. Ag94 (Prokaryotes > Bacteria > Bacilli > Lysinibacillus)
Projected from a reference pathway through KEGG orthologs, so not all of it need apply to this organism.
Only part of this genome's gene assignments is listed here.
Class: Metabolism > Glycan biosynthesis and metabolism

Teichoic acids (TAs) are a class of cell surface glycopolymers found in the cell wall of Gram-positive bacteria. They are anionic polymers consisting of glycerol phosphate (GroP) or ribitol phosphate (RboP) repeat units linked by phosphodiester bonds. There are two types of teichoic acids: wall teichoic acid (WTA), which is attached to peptidoglycan by a disaccharide linkage unit, and lipoteichoic acid (LTA), which is attached to the plasma membrane by the Glc-DAG anchor. The repat units of both WTA and LTA may further be modified by glycosyl residues and/or D-alanine esters, generating structural variations.

## Reactions
* D-Alanine + (DAG)1 (Glc)2 (GlcNAc)1 (Gro)2 (*)1 (P)2 => (Ala)1 (DAG)1 (Glc)2 (GlcNAc)1 (Gro)2 (*)1 (P)2. ATP + D-Alanine + G13185 <=> AMP + Diphosphate + G13186 (R12812, EC 6.1.1.13). Catalysed by D-alanine--poly(phosphoribitol) ligase subunit 1: dltA (MY533_18420); membrane protein involved in D-alanine export: dltB (MY533_18425); D-alanine transfer protein: dltD (MY533_18435); D-alanine--poly(phosphoribitol) ligase subunit 2: dltC (MY533_18430).
* D-Alanine + (DAG)1 (Gal)2 (Glc)1 (Gro)2 (*)1 (P)2 => (Ala)1 (DAG)1 (Gal)2 (Glc)1 (Gro)2 (*)1 (P)2. ATP + D-Alanine + G13192 <=> AMP + Diphosphate + G13193 (R12904, EC 6.1.1.13). Catalysed by D-alanine--poly(phosphoribitol) ligase subunit 1: dltA; membrane protein involved in D-alanine export: dltB; D-alanine transfer protein: dltD; D-alanine--poly(phosphoribitol) ligase subunit 2: dltC.
* D-Alanine + alpha-Glycosylated WTA => (Ala)1 (Glc)1 (GlcNAc)1 (Gro)2 (ManNAc)1 (*)1 (P)2 (PP-Und)1. ATP + D-Alanine + alpha-Glycosylated WTA <=> AMP + Diphosphate + G13180 (R12863, EC 6.1.1.13). Catalysed by D-alanine--poly(phosphoribitol) ligase subunit 1: dltA; membrane protein involved in D-alanine export: dltB; D-alanine transfer protein: dltD; D-alanine--poly(phosphoribitol) ligase subunit 2: dltC.
* D-Alanine + beta-Glycosylated WTA => (Ala)1 (Glc)1 (GlcNAc)1 (Gro)1 (ManNAc)1 (Rib-ol)2 (*)1 (P)3 (PP-Und)1. ATP + D-Alanine + beta-Glycosylated WTA <=> AMP + Diphosphate + G13171 (R12867, EC 6.1.1.13). Catalysed by D-alanine--poly(phosphoribitol) ligase subunit 1: dltA; membrane protein involved in D-alanine export: dltB; D-alanine transfer protein: dltD; D-alanine--poly(phosphoribitol) ligase subunit 2: dltC.
* D-Alanine + alpha-O-GlcNAcylated WTA => (Ala)1 (GlcNAc)2 (Gro)2 (ManNAc)1 (Rib-ol)1 (*)1 (P)3 (PP-Und)1. ATP + D-Alanine + alpha-O-GlcNAcylated WTA <=> AMP + Diphosphate + G13175 (R12871, EC 6.1.1.13). Catalysed by D-alanine--poly(phosphoribitol) ligase subunit 1: dltA; membrane protein involved in D-alanine export: dltB; D-alanine transfer protein: dltD; D-alanine--poly(phosphoribitol) ligase subunit 2: dltC.
* D-Alanine + beta-O-GlcNAcylated WTA => (Ala)1 (GlcNAc)2 (Gro)2 (ManNAc)1 (Rib-ol)1 (*)1 (P)3 (PP-Und)1. ATP + D-Alanine + beta-O-GlcNAcylated WTA <=> AMP + Diphosphate + G13177 (R12873, EC 6.1.1.13). Catalysed by D-alanine--poly(phosphoribitol) ligase subunit 1: dltA; membrane protein involved in D-alanine export: dltB; D-alanine transfer protein: dltD; D-alanine--poly(phosphoribitol) ligase subunit 2: dltC.
* D-Alanine + (GlcNAc)2 (Gro)2 (ManNAc)1 (Rib-ol)1 (*)1 (P)3 (PP-Und)1 => (Ala)1 (GlcNAc)2 (Gro)2 (ManNAc)1 (Rib-ol)1 (*)1 (P)3 (PP-Und)1. ATP + D-Alanine + G13178 <=> AMP + Diphosphate + G13179 (R12875, EC 6.1.1.13). Catalysed by D-alanine--poly(phosphoribitol) ligase subunit 1: dltA; membrane protein involved in D-alanine export: dltB; D-alanine transfer protein: dltD; D-alanine--poly(phosphoribitol) ligase subunit 2: dltC.
